A KEGG organism pathway
Organism: Acidovorax sp. RAC01 (Prokaryotes > Bacteria > Betaproteobacteria > Acidovorax)
The steps and any description are KEGG's general ones. This genome's genes are matched to them by orthology.

[Reactions]
  2-Hydroxy-6-ketononatrienedioate => 2-Hydroxy-2,4-pentadienoate. 2-Hydroxy-6-ketononatrienedioate + H2O <=> 2-Hydroxy-2,4-pentadienoate + Fumarate (R06789, EC 3.7.1.14). Catalysed by 2-hydroxy-6-oxonona-2,4-dienedioate hydrolase: mhpC (BSY15_225).
  5-Carboxy-2-pentenoyl-CoA => (3S)-3-Hydroxyadipyl-CoA. 5-Carboxy-2-pentenoyl-CoA + H2O <=> (3S)-3-Hydroxyadipyl-CoA (R06942, EC 4.2.1.17). Catalysed by enoyl-CoA hydratase: BSY15_2286.
  (3S)-3-Hydroxyadipyl-CoA => 3-Oxoadipyl-CoA. (3S)-3-Hydroxyadipyl-CoA + NAD+ <=> 3-Oxoadipyl-CoA + NADH + H+ (R06941, EC 1.1.1.157). Catalysed by 3-hydroxybutyryl-CoA dehydrogenase: BSY15_1948, BSY15_3023, BSY15_859.
  2-Hydroxy-6-oxonona-2,4-diene-1,9-dioate => Succinate + 2-Hydroxy-2,4-pentadienoate. 2-Hydroxy-2,4-pentadienoate + Succinate <=> 2-Hydroxy-6-oxonona-2,4-diene-1,9-dioate + H2O (R02603, EC 3.7.1.14). Catalysed by 2-hydroxy-6-oxonona-2,4-dienedioate hydrolase: mhpC.
  Phenylpyruvate <=> L-Phenylalanine. L-Phenylalanine + 2-Oxoglutarate <=> Phenylpyruvate + L-Glutamate (R00694, EC 2.6.1.57, 2.6.1.9). Catalysed by histidinol-phosphate aminotransferase: BSY15_10, hisC (BSY15_735); aromatic-amino-acid transaminase: BSY15_3662.
  D-Phenylalanine => Phenylpyruvate. D-Phenylalanine + H2O + Quinone <=> Phenylpyruvate + Ammonia + Hydroquinone (R01374, EC 1.4.5.1). Catalysed by D-amino-acid dehydrogenase: BSY15_1600, BSY15_1004, BSY15_2551, BSY15_2880.
  Phenylpyruvate => 2-Hydroxyphenylacetate. Phenylpyruvate + Oxygen <=> 2-Hydroxyphenylacetate + CO2 (R01372, EC 1.13.11.27). Catalysed by 4-hydroxyphenylpyruvate dioxygenase: BSY15_1196, hppD (BSY15_2011).
  L-Phenylalanine => 2-Phenylacetamide. L-Phenylalanine + Oxygen <=> 2-Phenylacetamide + CO2 (R00698, EC 1.11.1.21). Catalysed by catalase-peroxidase: katG (BSY15_3872).
  L-Phenylalanine => L-Tyrosine. Tetrahydrobiopterin + L-Phenylalanine + Oxygen <=> Dihydrobiopterin + L-Tyrosine + H2O (R01795, EC 1.14.16.1). Catalysed by phenylalanine-4-hydroxylase: phhA (BSY15_2010).

This pathway is Phenylalanine metabolism - Acidovorax sp. RAC01.
KEGG pathway acra00360
Class: Metabolism > Amino acid metabolism
